Reactions with no subsystem in [Eubacterium] sp. CAG:161 (metagenomic species pangenome msp_0630) (part 1 of 3)
Subsystem of Gut microbiome atlas model msp_0630, a genome-scale metabolic model of [Eubacterium] sp. CAG:161 (metagenomic species pangenome msp_0630). It holds 538 reactions.

1. Raffinose:raffinose alpha-D-galactosyltransferase, EC 2.4.1.166
   2 Melitose <-> Sucrose + 1F-alpha-D-Galactosylraffinose  (cytosol)

2. CoA:NAD+ oxidoreductase, EC 1.8.1.14
   NADH + H+ + CoA-disulfide -> NAD + 2 CoA  (cytosol)

3. Triphosphate phosphohydrolase, EC 3.6.1.25, 3.6.1.1
   Phosphate + PPi -> H2O + Triphosphate  (cytosol)

4. ATP:polyphosphate phosphotransferase, EC 2.7.4.1
   ADP + H+ + Triphosphate -> ATP + PPi  (cytosol)

5. adenylate kinase (Inorganic triphosphate), EC 2.7.4.3
   AMP + H+ + Triphosphate <-> ADP + PPi  (cytosol)

6. S-Adenosyl-L-homocysteine aminohydrolase, EC 3.5.4.28
   NH3 + S-Inosyl-L-homocysteine -> H2O + S-Adenosyl-homocysteine + H+  (cytosol)

7. uroporphyrinogen methyltransferase, EC 2.1.1.107
   2 S-Adenosyl-L-methionine + UroporphyrinogenIII <-> 2 S-Adenosyl-homocysteine + 4 H+ + Sirohydrochlorin  (cytosol)

8. sirohydrochlorin ferrochelatase
   Fe2+ + Sirohydrochlorin <-> 2 H+ + Siroheme  (cytosol)

9. Biomass_Bacteria
   54.613 H2O + 59.98 ATP + 0.001787 NAD + 4.5e-05 NADH + 0.000335 NADPH + 0.000112 NADP + 0.000168 CoA + 0.01128 NH3 + 0.000223 FAD + 0.000223 Pyridoxal phosphate + 0.000223 S-Adenosyl-L-methionine + 0.000279 Acetyl-CoA + 0.2557 L-Glutamate + 0.000223 Heme + 0.003008 Mn2+ + 0.5953 Glycine + 0.003008 Zn2+ + 0.4991 L-Alanine + 0.2091 GTP + 0.3334 L-Lysine + 0.2342 L-Aspartate + 0.000223 GSH + 0.00376 Sulfate + 0.2874 L-Arginine + 0.1298 CTP + 0.2557 L-Glutamine + 0.2097 L-Serine + 0.000223 TPP + 0.003008 Cu2+ + 0.1493 L-Methionine + 0.1401 UTP + 0.004512 Ca2+ + 0.05523 L-Tryptophan + 0.18 L-Phenylalanine + 0.134 L-Tyrosine + 3.1e-05 Malonyl-CoA + 9.8e-05 Succinyl-CoA + 0.08899 L-Cysteine + 0.000223 Tetrahydrofolate + 0.004512 Cl- + 0.4378 L-Leucine + 0.02481 dATP + 0.03327 Putrescine + 0.0921 L-Histidine + 0.000223 5-10-Methylenetetrahydrofolate + 0.2148 L-Proline + 0.2342 L-Asparagine + 0.003008 Co2+ + 0.4119 L-Valine + 0.2465 L-Threonine + 0.000223 10-Formyltetrahydrofolate + 0.000223 Chorismate + 0.000223 Riboflavin + 0.02561 dGTP + 0.007519 Mg + 0.006744 Spermidine + 0.2823 L-Isoleucine + 0.000223 5-Methyltetrahydrofolate + 0.02561 dCTP + 0.02481 TTP + 0.000223 Siroheme + 5.5e-05 Bactoprenyl diphosphate + 0.006767 Fe2+ + 0.006767 fe3 + 0.001345 two linked disacharide tripeptide murein units (uncrosslinked, middle of chain) + 0.000605 two disacharide linked murein units, tripeptide crosslinked tetrapeptide (A2pm->D-ala) (middle of chain) + 0.005381 two linked disacharide tetrapeptide murein units (uncrosslinked, middle of chain) + 0.005448 two disacharide linked murein units, tetrapeptide corsslinked tetrapeptide (A2pm->D-ala) (middle of chain) + 0.000673 three disacharide linked murein units (tetrapeptide crosslinked tetrapeptide (A2pm->D-ala) & tetrapeptide corsslinked tetrapeptide (A2pm->D-ala)) (middle of chain) -> 59.81 ADP + 58.8062 Phosphate + 0.7498 PPi + 59.81 H+ + Biomass  (cytosol)

10. Acetamide amidohydrolase, EC 3.5.1.4
   H2O + Acetamide -> NH3 + Acetate  (cytosol)

11. O-Acetylhomoserine succinate-lyase (adding cysteine), EC 2.5.1.48
   Selenocysteine + O-Acetylhomoserine <-> Acetate + H+ + Selenocystathionine  (cytosol)

12. Selenocystathionine Lysteine-lyase (deaminating), EC 4.4.1.1
   H2O + Selenocystathionine <-> NH3 + 2-Oxobutyrate + Selenocysteine  (cytosol)

13. (S)-2-Aceto-2-hydroxybutanoate pyruvate-lyase (carboxylating), EC 2.2.1.6
   2-Oxobutyrate + 2-Hydroxyethyl-ThPP -> TPP + 2-Aceto-2-hydroxybutanoate  (cytosol)

14. 2-Acetolactate pyruvate-lyase (carboxylating), EC 2.2.1.6
   TPP + ALCTT <-> Pyruvate + 2-Hydroxyethyl-ThPP  (cytosol)

15. Cystathionine L-homocysteine-lyase (deaminating), EC 4.4.1.8
   H2O + Cystathionine <-> NH3 + Pyruvate + Homocysteine  (cytosol)

16. rxn05938, EC 1.2.7.1
   CoA + Pyruvate + Oxidizedferredoxin -> CO2 + Acetyl-CoA + H+ + Reducedferredoxin  (cytosol)

17. Acetyl-CoA:maltose O-acetyltransferase, EC 2.3.1.79
   Acetyl-CoA + Maltose -> CoA + Acetyl-maltose  (cytosol)

18. Acetyl-CoA:kanamycin-B N6'-acetyltransferase, EC 2.3.1.82
   Acetyl-CoA + Bekanamycin -> CoA + H+ + N6'-Acetylkanamycin-B  (cytosol)

19. dTDP-4-acetamido-4,6-dideoxy-D-glucose:2-oxoglutarate, EC 2.6.1.33
   CoA + 2-Oxoglutarate + H+ + dTDP-4-acetamido-4,6-dideoxy-D-glucose <-> Acetyl-CoA + L-Glutamate + dTDP-4-oxo-6-deoxy-D-glucose  (cytosol)

20. Acetyl-CoA:chloramphenicol O3-acetyltransferase, EC 2.3.1.28
   Acetyl-CoA + Chloramphenicol -> CoA + Chloramphenicol 3-acetate  (cytosol)

21. Acetyl-CoA:carbon-dioxide ligase (ADP-forming), EC 6.4.1.2
   Acetyl-CoA + Carboxybiotin-carboxyl-carrier protein -> Malonyl-CoA + Holo-[carboxylase]  (cytosol)

22. fatty acid synthase (n-C8:0), lumped reaction, EC 2.3.1.85
   6 NADPH + Acetyl-CoA + 8 H+ + 3 Malonyl-CoA -> 2 H2O + 6 NADP + 4 CoA + 3 CO2 + octanoate  (cytosol)

23. acyl-[acyl-carrier-protein] synthetase  (n-C8:0), EC 6.2.1.20
   ATP + H+ + octanoate + ACP <-> PPi + AMP + Octanoyl-ACP  (cytosol)

24. fatty-acid-CoA ligase (octanoate transport via vectoral Co-A coupling), EC 6.2.1.3
   ATP + CoA + H+ + octanoate -> PPi + AMP + Octanoyl-CoA  (cytosol)

25. fatty acid synthase (n-C10:0), EC 2.3.1.85
   2 NADPH + 3 H+ + Malonyl-CoA + octanoate -> H2O + 2 NADP + CoA + CO2 + Decanoate  (cytosol)

26. fatty-acid-CoA ligase (decanoate transport via vectoral Co-A coupling), EC 6.2.1.3
   ATP + CoA + H+ + Decanoate -> PPi + AMP + Decanoyl-CoA  (cytosol)

27. fatty acid synthase (n-C12:0), EC 2.3.1.85
   2 NADPH + 3 H+ + Malonyl-CoA + Decanoate -> H2O + 2 NADP + CoA + CO2 + ddca  (cytosol)

28. 2-acyl-glycerophospho-ethanolamine acyltransferase (n-C12:0), EC 2.3.1.40
   ATP + H+ + ddca + 2-Acyl-sn-glycero-3-phosphoethanolamine dodecanoyl -> PPi + AMP + phosphatidylethanolamine didodecanoyl  (cytosol)

29. Phosphatidylserine decarboxylase (n-C12:0), EC 4.1.1.65
   2 H+ + phosphatidylserine didodecanoyl <-> CO2 + phosphatidylethanolamine didodecanoyl  (cytosol)

30. 2-acyl-glycerophospho-glycerol acyltransferase (n-C12:0), EC 2.3.1.40
   ATP + H+ + ddca + 2-Acyl-sn-glycero-3-phosphoglycerol dodecanoyl -> PPi + AMP + Phosphatidylglycerol didodecanoyl  (cytosol)

31. acyl-[acyl-carrier-protein] synthetase  (n-C12:0), EC 6.2.1.20
   ATP + H+ + ddca + ACP <-> PPi + AMP + Dodecanoyl-ACP  (cytosol)

32. 1-tetradecanoyl-sn-glycerol 3-phosphate O-acyltransferase (n-C12:0), EC 2.3.1.51
   Dodecanoyl-ACP + 1-dodecanoyl-sn-glycerol 3-phosphate -> ACP + 1,2-didodecanoyl-sn-glycerol 3-phosphate  (cytosol)

33. tetradecanoyl-ACP:[acyl-carrier-protein] transferase, EC 2.3.1.1
   CoA + Myristoyl-ACP <-> Myristoyl-CoA + ACP  (cytosol)

34. G3POA_BS, EC 2.3.1.15
   Glycerol-3-phosphate + 0.1 Palmitoyl-CoA + 0.03 strcoa + 0.03 Myristoyl-CoA + 0.07 fa11coa + 0.17 fa12coa + 0.01 fa1coa + 0.2 fa3coa + 0.34 fa4coa + 0.05 fa6coa <-> CoA + 0.01 1ag3p_BS  (cytosol)

35. glycerol-3-phosphate O-acyltransferase, EC 2.3.1.15
   Glycerol-3-phosphate + 0.1 Palmitoyl-CoA + 0.03 strcoa + 0.03 Myristoyl-CoA + 0.07 Iso-C17:0 CoA + 0.17 Anteiso-C17:0 CoA + 0.01 Iso-C14:0 CoA + 0.2 Iso-C15:0 CoA + 0.34 Anteiso-C15:0 CoA + 0.05 Iso-C16:0 CoA <-> CoA + 0.01 1ag3p_BS  (cytosol)

36. myristoyl-glycerol-3-phosphate O-acyltransferase, EC 2.3.1.15
   Glycerol-3-phosphate + Myristoyl-CoA -> CoA + 1-tetradecanoyl-sn-glycerol 3-phosphate  (cytosol)

37. 1-tetradecanoyl-sn-glycerol 3-phosphate O-acyltransferase (n-C14:0), EC 2.3.1.51
   Myristoyl-ACP + 1-tetradecanoyl-sn-glycerol 3-phosphate -> ACP + 1,2-ditetradecanoyl-sn-glycerol 3-phosphate  (cytosol)

38. acyl-[acyl-carrier-protein] synthetase (n-C14:0), EC 6.2.1.20
   ATP + H+ + Myristic acid + ACP <-> PPi + AMP + Myristoyl-ACP  (cytosol)

39. glycerol-3-phosphate acyltransferase (C14:0), EC 2.3.1.15
   Glycerol-3-phosphate + Myristoyl-ACP -> ACP + 1-tetradecanoyl-sn-glycerol 3-phosphate  (cytosol)

40. acyl-[acyl-carrier-protein] synthetase  (n-C14:1), EC 6.2.1.20
   ATP + H+ + ACP + tetradecenoate <-> PPi + AMP + Tetradecenoyl-ACP  (cytosol)

41. 1-tetradec-7-enoyl-sn-glycerol 3-phosphate O-acyltransferase (n-C14:1), EC 2.3.1.51
   Tetradecenoyl-ACP + 1-tetradec-7-enoyl-sn-glycerol 3-phosphate <-> ACP + 1,2-ditetradec-7-enoyl-sn-glycerol 3-phosphate  (cytosol)

42. acyl-[acyl-carrier-protein] synthetase  (n-C16:0), EC 6.2.1.20
   ATP + H+ + Palmitate + ACP <-> PPi + AMP + Palmitoyl-ACP  (cytosol)

43. 1-hexadecanoyl-sn-glycerol 3-phosphate O-acyltransferase (n-C16:0), EC 2.3.1.51
   Palmitoyl-ACP + 1-hexadecanoyl-sn-glycerol 3-phosphate -> ACP + 1,2-dihexadecanoyl-sn-glycerol 3-phosphate  (cytosol)

44. acyl-[acyl-carrier-protein] synthetase  (n-C16:1), EC 6.2.1.20
   ATP + H+ + ACP + hexadecenoate <-> PPi + AMP + Hexadecenoyl-ACP  (cytosol)

45. 1-hexadec-7-enoyl-sn-glycerol 3-phosphate O-acyltransferase (n-C16:1), EC 2.3.1.51
   Hexadecenoyl-ACP + 1-hexadec-9-enoyl-sn-glycerol 3-phosphate -> ACP + 1,2-dihexadec-9-enoyl-sn-glycerol 3-phosphate  (cytosol)

46. acyl-[acyl-carrier-protein] synthetase  (n-C18:1), EC 6.2.1.20
   ATP + H+ + ACP + octadecenoate -> PPi + AMP + Octadecenoyl-ACP  (cytosol)

47. 1-octadec-7-enoyl-sn-glycerol 3-phosphate O-acyltransferase (n-C18:1), EC 2.3.1.51
   Octadecenoyl-ACP + 1-octadec-11-enoyl-sn-glycerol 3-phosphate <-> ACP + 1,2-dioctadec-11-enoyl-sn-glycerol 3-phosphate  (cytosol)

48. glycerol-3-phosphate acyltransferase (C14:1), EC 2.3.1.15
   Glycerol-3-phosphate + Tetradecenoyl-ACP <-> ACP + 1-tetradec-7-enoyl-sn-glycerol 3-phosphate  (cytosol)

49. glycerol-3-phosphate acyltransferase (C18:1), EC 2.3.1.15
   Glycerol-3-phosphate + Octadecenoyl-ACP <-> ACP + 1-octadec-11-enoyl-sn-glycerol 3-phosphate  (cytosol)

50. Lysophospholipase L1 (2-acylglycerophosphotidate, n-C18:1) (periplasm), EC 3.1.1.5
   H2O + 1-octadec-11-enoyl-sn-glycerol 3-phosphate -> H+ + Glycerol-3-phosphate + octadecenoate  (cytosol)

51. glycerol-3-phosphate acyltransferase (C12:0), EC 2.3.1.15
   Glycerol-3-phosphate + Dodecanoyl-ACP -> ACP + 1-dodecanoyl-sn-glycerol 3-phosphate  (cytosol)

52. Lysophospholipase L1 (2-acylglycerophosphotidate, n-C12:0) (periplasm), EC 3.1.1.5
   H2O + 1-dodecanoyl-sn-glycerol 3-phosphate -> H+ + Glycerol-3-phosphate + ddca  (cytosol)

53. glycerol-3-phosphate acyltransferase (C16:0), EC 2.3.1.15
   Glycerol-3-phosphate + Palmitoyl-ACP -> ACP + 1-hexadecanoyl-sn-glycerol 3-phosphate  (cytosol)

54. Lysophospholipase L1 (2-acylglycerophosphotidate, n-C16:0) (periplasm), EC 3.1.1.5
   H2O + 1-hexadecanoyl-sn-glycerol 3-phosphate -> H+ + Glycerol-3-phosphate + Palmitate  (cytosol)

55. glycerol-3-phosphate acyltransferase (C16:1), EC 2.3.1.15
   Glycerol-3-phosphate + Hexadecenoyl-ACP -> ACP + 1-hexadec-9-enoyl-sn-glycerol 3-phosphate  (cytosol)

56. Lysophospholipase L1 (2-acylglycerophosphotidate, n-C16:1) (periplasm), EC 3.1.1.5
   H2O + 1-hexadec-9-enoyl-sn-glycerol 3-phosphate -> H+ + Glycerol-3-phosphate + hexadecenoate  (cytosol)

57. glycerol-3-phosphate acyltransferase (C18:0), EC 2.3.1.15
   Glycerol-3-phosphate + Octadecanoyl-ACP -> ACP + 1-octadecanoyl-sn-glycerol 3-phosphate  (cytosol)

58. 1-octadecanoyl-sn-glycerol 3-phosphate O-acyltransferase (n-C18:0), EC 2.3.1.51
   Octadecanoyl-ACP + 1-octadecanoyl-sn-glycerol 3-phosphate -> ACP + 1,2-dioctadecanoyl-sn-glycerol 3-phosphate  (cytosol)

59. CDP-diacylglycerol synthetase (n-C18:0), EC 2.7.7.41
   CTP + 1,2-dioctadecanoyl-sn-glycerol 3-phosphate <-> PPi + CDP-1,2-dioctadecanoylglycerol  (cytosol)

60. Phosphatidylglycerol synthase (n-C18:0), EC 2.7.8.5
   Glycerol-3-phosphate + CDP-1,2-dioctadecanoylglycerol <-> CMP + Phosphatidylglycerophosphate dioctadecanoyl  (cytosol)

61. phosphatidylglycerol phosphate phosphatase (n-C18:0), EC 3.1.3.27
   H2O + Phosphatidylglycerophosphate dioctadecanoyl -> Phosphate + H+ + Phosphatidylglycerol dioctadecanoyl  (cytosol)

62. Phosphatidylserine syntase (n-C18:0), EC 2.7.8.8
   L-Serine + CDP-1,2-dioctadecanoylglycerol -> CMP + H+ + phosphatidylserine dioctadecanoyl  (cytosol)

63. Phosphatidylserine decarboxylase (n-C18:0), EC 4.1.1.65
   2 H+ + phosphatidylserine dioctadecanoyl <-> CO2 + phosphatidylethanolamine dioctadecanoyl  (cytosol)

64. Phosphatidate phosphatase (n-C18:0), EC 3.1.3.4
   H2O + 1,2-dioctadecanoyl-sn-glycerol 3-phosphate -> Phosphate + H+ + 1,2-Diacyl-sn-glycerol dioctadecanoyl  (cytosol)

65. diacylglycerol kinase (n-C18:0), EC 2.7.1.107
   ATP + 1,2-Diacyl-sn-glycerol dioctadecanoyl -> ADP + 1,2-dioctadecanoyl-sn-glycerol 3-phosphate  (cytosol)

66. Lysophospholipase L1 (2-acylglycerophosphotidate, n-C18:0) (periplasm), EC 3.1.1.5
   H2O + 1-octadecanoyl-sn-glycerol 3-phosphate -> H+ + Glycerol-3-phosphate + ocdca  (cytosol)

67. Phosphatidylglycerol synthase (n-C12:0), EC 2.7.8.5
   Glycerol-3-phosphate + CDP-1,2-didodecanoylglycerol <-> CMP + Phosphatidylglycerophosphate didodecanoyl  (cytosol)

68. phosphatidylglycerol phosphate phosphatase (n-C14:0), EC 3.1.3.27
   H2O + Phosphatidylglycerophosphate didodecanoyl -> Phosphate + H+ + Phosphatidylglycerol didodecanoyl  (cytosol)

69. Phosphatidylglycerol synthase (n-C14:0), EC 2.7.8.5
   Glycerol-3-phosphate + CDP-1,2-ditetradecanoylglycerol <-> CMP + Phosphatidylglycerophosphate ditetradecanoyl  (cytosol)

70. phosphatidylglycerol phosphate phosphatase (n-C14:0), EC 3.1.3.27
   H2O + Phosphatidylglycerophosphate ditetradecanoyl -> Phosphate + H+ + Phosphatidylglycerol ditetradecanoyl  (cytosol)

71. Phosphatidylglycerol synthase (n-C14:1), EC 2.7.8.5
   Glycerol-3-phosphate + CDP-1,2-ditetradec-7-enoylglycerol <-> CMP + Phosphatidylglycerophosphate ditetradec-7-enoyl  (cytosol)

72. phosphatidylglycerol phosphate phosphatase (n-C14:1), EC 3.1.3.27
   H2O + Phosphatidylglycerophosphate ditetradec-7-enoyl -> Phosphate + H+ + Phosphatidylglycerol ditetradec-7-enoyl  (cytosol)

73. Phosphatidylglycerol synthase (n-C16:0), EC 2.7.8.5
   Glycerol-3-phosphate + CDP-1,2-dihexadecanoylglycerol -> CMP + Phosphatidylglycerophosphate dihexadecanoyl  (cytosol)

74. phosphatidylglycerol phosphate phosphatase (n-C16:0), EC 3.1.3.27
   H2O + Phosphatidylglycerophosphate dihexadecanoyl -> Phosphate + H+ + Phosphatidylglycerol dihexadecanoyl  (cytosol)

75. Phosphatidylglycerol synthase (n-C16:1), EC 2.7.8.5
   Glycerol-3-phosphate + CDP-1,2-dihexadec-9-enoylglycerol <-> CMP + Phosphatidylglycerophosphate dihexadec-9-enoyl  (cytosol)

76. phosphatidylglycerol phosphate phosphatase (n-C16:1), EC 3.1.3.27
   H2O + Phosphatidylglycerophosphate dihexadec-9-enoyl -> Phosphate + H+ + Phosphatidylglycerol dihexadec-9-enoyl  (cytosol)

77. Phosphatidylglycerol synthase (n-C18:1), EC 2.7.8.5
   Glycerol-3-phosphate + CDP-1,2-dioctadec-11-enoylglycerol <-> CMP + Phosphatidylglycerophosphate dioctadec-11-enoyl  (cytosol)

78. phosphatidylglycerol phosphate phosphatase (n-C18:1), EC 3.1.3.27
   H2O + Phosphatidylglycerophosphate dioctadec-11-enoyl -> Phosphate + H+ + Phosphatidylglycerol dioctadec-11-enoyl  (cytosol)

79. palmitoyl-glycerol-3-phosphate O-acyltransferase, EC 2.3.1.15
   Glycerol-3-phosphate + Palmitoyl-CoA -> CoA + 1-hexadecanoyl-sn-glycerol 3-phosphate  (cytosol)

80. palmitoyl-1-acylglycerol-3-phosphate O-acyltransferase, EC 2.3.1.51
   Palmitoyl-CoA + 1-hexadecanoyl-sn-glycerol 3-phosphate -> CoA + 1,2-dihexadecanoyl-sn-glycerol 3-phosphate  (cytosol)

81. CDP-diacylglycerol synthetase (n-C16:0), EC 2.7.7.41
   CTP + 1,2-dihexadecanoyl-sn-glycerol 3-phosphate <-> PPi + CDP-1,2-dihexadecanoylglycerol  (cytosol)

82. Phosphatidylserine syntase (n-C16:0), EC 2.7.8.8
   L-Serine + CDP-1,2-dihexadecanoylglycerol -> CMP + H+ + phosphatidylserine dihexadecanoyl  (cytosol)

83. Phosphatidylserine decarboxylase (n-C16:0), EC 4.1.1.65
   2 H+ + phosphatidylserine dihexadecanoyl <-> CO2 + phosphatidylethanolamine dihexadecanoyl  (cytosol)

84. Phosphatidate phosphatase (n-C16:0), EC 3.1.3.4
   H2O + 1,2-dihexadecanoyl-sn-glycerol 3-phosphate -> Phosphate + H+ + 1,2-Diacyl-sn-glycerol dihexadecanoyl  (cytosol)

85. diacylglycerol kinase (n-C16:0), EC 2.7.1.107
   ATP + 1,2-Diacyl-sn-glycerol dihexadecanoyl -> ADP + 1,2-dihexadecanoyl-sn-glycerol 3-phosphate  (cytosol)

86. isoheptadecanoyl-glycerol-3-phosphate O-acyltransferase, EC 2.3.1.15
   Glycerol-3-phosphate + fa11coa -> CoA + 1-isoheptadecanoyl-sn-glycerol 3-phosphate  (cytosol)

87. isoheptadecanoyl-1-acylglycerol-3-phosphate O-acyltransferase, EC 2.3.1.51
   fa11coa + 1-isoheptadecanoyl-sn-glycerol 3-phosphate -> CoA + 1,2-diisoheptadecanoyl-sn-glycerol 3-phosphate  (cytosol)

88. isoheptadecanoyl-phosphatidate cytidylyltransferase, EC 2.7.7.41
   CTP + 1,2-diisoheptadecanoyl-sn-glycerol 3-phosphate <-> PPi + CDP-1,2-diisoheptadecanoylglycerol  (cytosol)

89. isoheptadecanoyl-CDPdiacylglycerol-serine O-phosphatidyltransferase, EC 2.7.8.8
   L-Serine + CDP-1,2-diisoheptadecanoylglycerol -> CMP + H+ + Diisoheptadecanoylphosphatidylserine  (cytosol)

90. isoheptadecanoyl-CDPdiacylglycerol:sn-glycerol-3-phosphate 3-phosphatidyltransferase, EC 2.7.8.5
   Glycerol-3-phosphate + CDP-1,2-diisoheptadecanoylglycerol -> CMP + Diisoheptadecanoylphosphatidylglycerophosphate  (cytosol)

91. isoheptadecanoyl-Phosphatidylglycerophosphate phosphohydrolase, EC 3.1.3.27
   H2O + Diisoheptadecanoylphosphatidylglycerophosphate -> Phosphate + H+ + Diisoheptadecanoylphosphatidylglycerol  (cytosol)

92. isoheptadecanoyl-phosphatidic acid phosphatase, EC 3.1.3.4
   H2O + 1,2-diisoheptadecanoyl-sn-glycerol 3-phosphate -> Phosphate + H+ + 1,2-Diisoheptadecanoyl-sn-glycerol  (cytosol)

93. isoheptadecanoyl-Diacylglycerol kinase, EC 2.7.1.107
   ATP + 1,2-Diisoheptadecanoyl-sn-glycerol -> ADP + 1,2-diisoheptadecanoyl-sn-glycerol 3-phosphate  (cytosol)

94. anteisoheptadecanoyl-glycerol-3-phosphate O-acyltransferase, EC 2.3.1.15
   Glycerol-3-phosphate + fa12coa -> CoA + 1-anteisoheptadecanoyl-sn-glycerol 3-phosphate  (cytosol)

95. anteisoheptadecanoyl-1-acylglycerol-3-phosphate O-acyltransferase, EC 2.3.1.51
   fa12coa + 1-anteisoheptadecanoyl-sn-glycerol 3-phosphate -> CoA + 1,2-dianteisoheptadecanoyl-sn-glycerol 3-phosphate  (cytosol)

96. anteisoheptadecanoyl-phosphatidate cytidylyltransferase, EC 2.7.7.41
   CTP + 1,2-dianteisoheptadecanoyl-sn-glycerol 3-phosphate <-> PPi + CDP-1,2-dianteisoheptadecanoylglycerol  (cytosol)

97. anteisoheptadecanoyl-CDPdiacylglycerol-serine O-phosphatidyltransferase, EC 2.7.8.8
   L-Serine + CDP-1,2-dianteisoheptadecanoylglycerol -> CMP + H+ + Dianteisoheptadecanoylphosphatidylserine  (cytosol)

98. anteisoheptadecanoyl-CDPdiacylglycerol:sn-glycerol-3-phosphate 3-phosphatidyltransferase, EC 2.7.8.5
   Glycerol-3-phosphate + CDP-1,2-dianteisoheptadecanoylglycerol -> CMP + Dianteisoheptadecanoylphosphatidylglycerophosphate  (cytosol)

99. anteisoheptadecanoyl-Phosphatidylglycerophosphate phosphohydrolase, EC 3.1.3.27
   H2O + Dianteisoheptadecanoylphosphatidylglycerophosphate -> Phosphate + H+ + Dianteisoheptadecanoylphosphatidylglycerol  (cytosol)

100. anteisoheptadecanoyl-phosphatidic acid phosphatase, EC 3.1.3.4
   H2O + 1,2-dianteisoheptadecanoyl-sn-glycerol 3-phosphate -> Phosphate + H+ + 1,2-Dianteisoheptadecanoyl-sn-glycerol  (cytosol)

101. anteisoheptadecanoyl-Diacylglycerol kinase, EC 2.7.1.107
   ATP + 1,2-Dianteisoheptadecanoyl-sn-glycerol -> ADP + 1,2-dianteisoheptadecanoyl-sn-glycerol 3-phosphate  (cytosol)

102. isotetradecanoyl-glycerol-3-phosphate O-acyltransferase, EC 2.3.1.15
   Glycerol-3-phosphate + fa1coa -> CoA + 1-isotetradecanoyl-sn-glycerol 3-phosphate  (cytosol)

103. isotetradecanoyl-1-acylglycerol-3-phosphate O-acyltransferase, EC 2.3.1.51
   fa1coa + 1-isotetradecanoyl-sn-glycerol 3-phosphate -> CoA + 1,2-diisotetradecanoyl-sn-glycerol 3-phosphate  (cytosol)

104. isotetradecanoyl-phosphatidate cytidylyltransferase, EC 2.7.7.41
   CTP + 1,2-diisotetradecanoyl-sn-glycerol 3-phosphate <-> PPi + CDP-1,2-diisotetradecanoylglycerol  (cytosol)

105. isotetradecanoyl-CDPdiacylglycerol-serine O-phosphatidyltransferase, EC 2.7.8.8
   L-Serine + CDP-1,2-diisotetradecanoylglycerol -> CMP + H+ + Diisotetradecanoylphosphatidylserine  (cytosol)

106. isotetradecanoyl-CDPdiacylglycerol:sn-glycerol-3-phosphate 3-phosphatidyltransferase, EC 2.7.8.5
   Glycerol-3-phosphate + CDP-1,2-diisotetradecanoylglycerol -> CMP + Diisotetradecanoylphosphatidylglycerophosphate  (cytosol)

107. isotetradecanoyl-Phosphatidylglycerophosphate phosphohydrolase, EC 3.1.3.27
   H2O + Diisotetradecanoylphosphatidylglycerophosphate -> Phosphate + H+ + Diisotetradecanoylphosphatidylglycerol  (cytosol)

108. isotetradecanoyl-phosphatidic acid phosphatase, EC 3.1.3.4
   H2O + 1,2-diisotetradecanoyl-sn-glycerol 3-phosphate -> Phosphate + H+ + 1,2-Diisotetradecanoyl-sn-glycerol  (cytosol)

109. isotetradecanoyl-Diacylglycerol kinase, EC 2.7.1.107
   ATP + 1,2-Diisotetradecanoyl-sn-glycerol -> ADP + 1,2-diisotetradecanoyl-sn-glycerol 3-phosphate  (cytosol)

110. isopentadecanoyl-glycerol-3-phosphate O-acyltransferase, EC 2.3.1.15
   Glycerol-3-phosphate + fa3coa -> CoA + 1-isopentadecanoyl-sn-glycerol 3-phosphate  (cytosol)

111. isopentadecanoyl-1-acylglycerol-3-phosphate O-acyltransferase, EC 2.3.1.51
   fa3coa + 1-isopentadecanoyl-sn-glycerol 3-phosphate -> CoA + 1,2-diisopentadecanoyl-sn-glycerol 3-phosphate  (cytosol)

112. isopentadecanoyl-phosphatidate cytidylyltransferase, EC 2.7.7.41
   CTP + 1,2-diisopentadecanoyl-sn-glycerol 3-phosphate <-> PPi + CDP-1,2-diisopentadecanoylglycerol  (cytosol)

113. isopentadecanoyl-CDPdiacylglycerol-serine O-phosphatidyltransferase, EC 2.7.8.8
   L-Serine + CDP-1,2-diisopentadecanoylglycerol -> CMP + H+ + Diisopentadecanoylphosphatidylserine  (cytosol)

114. isopentadecanoyl-CDPdiacylglycerol:sn-glycerol-3-phosphate 3-phosphatidyltransferase, EC 2.7.8.5
   Glycerol-3-phosphate + CDP-1,2-diisopentadecanoylglycerol -> CMP + Diisopentadecanoylphosphatidylglycerophosphate  (cytosol)

115. isopentadecanoyl-Phosphatidylglycerophosphate phosphohydrolase, EC 3.1.3.27
   H2O + Diisopentadecanoylphosphatidylglycerophosphate -> Phosphate + H+ + Diisopentadecanoylphosphatidylglycerol  (cytosol)

116. isopentadecanoyl-phosphatidic acid phosphatase, EC 3.1.3.4
   H2O + 1,2-diisopentadecanoyl-sn-glycerol 3-phosphate -> Phosphate + H+ + 1,2-Diisopentadecanoyl-sn-glycerol  (cytosol)

117. isopentadecanoyl-Diacylglycerol kinase, EC 2.7.1.107
   ATP + 1,2-Diisopentadecanoyl-sn-glycerol -> ADP + 1,2-diisopentadecanoyl-sn-glycerol 3-phosphate  (cytosol)

118. anteisopentadecanoyl-glycerol-3-phosphate O-acyltransferase, EC 2.3.1.15
   Glycerol-3-phosphate + fa4coa -> CoA + 1-anteisopentadecanoyl-sn-glycerol 3-phosphate  (cytosol)

119. anteisopentadecanoyl-1-acylglycerol-3-phosphate O-acyltransferase, EC 2.3.1.51
   fa4coa + 1-anteisopentadecanoyl-sn-glycerol 3-phosphate -> CoA + 1,2-dianteisopentadecanoyl-sn-glycerol 3-phosphate  (cytosol)

120. anteisopentadecanoyl-phosphatidate cytidylyltransferase, EC 2.7.7.41
   CTP + 1,2-dianteisopentadecanoyl-sn-glycerol 3-phosphate <-> PPi + CDP-1,2-dianteisopentadecanoylglycerol  (cytosol)

121. anteisopentadecanoyl-CDPdiacylglycerol-serine O-phosphatidyltransferase, EC 2.7.8.8
   L-Serine + CDP-1,2-dianteisopentadecanoylglycerol -> CMP + H+ + Dianteisopentadecanoylphosphatidylserine  (cytosol)

122. anteisopentadecanoyl-CDPdiacylglycerol:sn-glycerol-3-phosphate 3-phosphatidyltransferase, EC 2.7.8.5
   Glycerol-3-phosphate + CDP-1,2-dianteisopentadecanoylglycerol -> CMP + Dianteisopentadecanoylphosphatidylglycerophosphate  (cytosol)

123. anteisopentadecanoyl-Phosphatidylglycerophosphate phosphohydrolase, EC 3.1.3.27
   H2O + Dianteisopentadecanoylphosphatidylglycerophosphate -> Phosphate + H+ + Dianteisopentadecanoylphosphatidylglycerol  (cytosol)

124. anteisopentadecanoyl-phosphatidic acid phosphatase, EC 3.1.3.4
   H2O + 1,2-dianteisopentadecanoyl-sn-glycerol 3-phosphate -> Phosphate + H+ + 1,2-Dianteisopentadecanoyl-sn-glycerol  (cytosol)

125. anteisopentadecanoyl-Diacylglycerol kinase, EC 2.7.1.107
   ATP + 1,2-Dianteisopentadecanoyl-sn-glycerol -> ADP + 1,2-dianteisopentadecanoyl-sn-glycerol 3-phosphate  (cytosol)

126. isohexadecanoyl-glycerol-3-phosphate O-acyltransferase, EC 2.3.1.15
   Glycerol-3-phosphate + fa6coa -> CoA + 1-isohexadecanoyl-sn-glycerol 3-phosphate  (cytosol)

127. isohexadecanoyl-1-acylglycerol-3-phosphate O-acyltransferase, EC 2.3.1.51
   fa6coa + 1-isohexadecanoyl-sn-glycerol 3-phosphate -> CoA + 1,2-diisohexadecanoyl-sn-glycerol 3-phosphate  (cytosol)

128. isohexadecanoyl-phosphatidate cytidylyltransferase, EC 2.7.7.41
   CTP + 1,2-diisohexadecanoyl-sn-glycerol 3-phosphate <-> PPi + CDP-1,2-diisohexadecanoylglycerol  (cytosol)

129. isohexadecanoyl-CDPdiacylglycerol-serine O-phosphatidyltransferase, EC 2.7.8.8
   L-Serine + CDP-1,2-diisohexadecanoylglycerol -> CMP + H+ + Diisohexadecanoylphosphatidylserine  (cytosol)

130. isohexadecanoyl-CDPdiacylglycerol:sn-glycerol-3-phosphate 3-phosphatidyltransferase, EC 2.7.8.5
   Glycerol-3-phosphate + CDP-1,2-diisohexadecanoylglycerol -> CMP + Diisohexadecanoylphosphatidylglycerophosphate  (cytosol)

131. isohexadecanoyl-Phosphatidylglycerophosphate phosphohydrolase, EC 3.1.3.27
   H2O + Diisohexadecanoylphosphatidylglycerophosphate -> Phosphate + H+ + Diisohexadecanoylphosphatidylglycerol  (cytosol)

132. isohexadecanoyl-phosphatidic acid phosphatase, EC 3.1.3.4
   H2O + 1,2-diisohexadecanoyl-sn-glycerol 3-phosphate -> Phosphate + H+ + 1,2-Diisohexadecanoyl-sn-glycerol  (cytosol)

133. isohexadecanoyl-Diacylglycerol kinase, EC 2.7.1.107
   ATP + 1,2-Diisohexadecanoyl-sn-glycerol -> ADP + 1,2-diisohexadecanoyl-sn-glycerol 3-phosphate  (cytosol)

134. 2-acyl-glycerophospho-ethanolamine acyltransferase (n-C18:0), EC 2.3.1.40
   ATP + H+ + ocdca + 2-Acyl-sn-glycero-3-phosphoethanolamine (n-C18:0) -> PPi + AMP + phosphatidylethanolamine dioctadecanoyl  (cytosol)

135. 2-acyl-glycerophospho-glycerol acyltransferase (n-C18:0), EC 2.3.1.40
   ATP + H+ + ocdca + 2-Acyl-sn-glycero-3-phosphoglycerol octadecanoyl -> PPi + AMP + Phosphatidylglycerol dioctadecanoyl  (cytosol)

136. fatty-acid-CoA ligase (octadecanoate transport via vectoral Co-A coupling), EC 6.2.1.3
   ATP + CoA + H+ + ocdca -> PPi + AMP + strcoa  (cytosol)

137. stearoyl-1-acylglycerol-3-phosphate O-acyltransferase, EC 2.3.1.51
   strcoa + 1-octadecanoyl-sn-glycerol 3-phosphate -> CoA + 1,2-dioctadecanoyl-sn-glycerol 3-phosphate  (cytosol)

138. fatty acid synthase (n-C24:0), lumped reaction, EC 2.3.1.85
   6 NADPH + 9 H+ + 3 Malonyl-CoA + ocdca -> 3 H2O + 6 NADP + 3 CoA + 3 CO2 + tetracosanoate  (cytosol)

139. fatty acid synthase (n-C26:0), EC 2.3.1.85
   2 NADPH + 3 H+ + Malonyl-CoA + tetracosanoate -> H2O + 2 NADP + CoA + CO2 + hexacosanoate  (cytosol)

140. fatty-acid--CoA ligase (n-C26:0), peroxisomal, EC 6.2.1.3
   ATP + CoA + H+ + hexacosanoate -> PPi + AMP + Hexacosanoyl-CoA  (cytosol)

141. fatty-acid--CoA ligase (n-C24:0), peroxisomal, EC 6.2.1.3
   ATP + CoA + H+ + tetracosanoate -> PPi + AMP + Lignoceroyl-CoA  (cytosol)

142. 2-acyl-glycerophospho-ethanolamine acyltransferase (n-C16:1), EC 2.3.1.40
   ATP + H+ + hexadecenoate + 2-Acyl-sn-glycero-3-phosphoethanolamine hexadec-9-enoyl -> PPi + AMP + phosphatidylethanolamine dihexadec-9enoyl  (cytosol)

143. Phosphatidylserine decarboxylase (n-C16:1), EC 4.1.1.65
   2 H+ + phosphatidylserine dihexadec-9-enoyl <-> CO2 + phosphatidylethanolamine dihexadec-9enoyl  (cytosol)

144. 2-acyl-glycerophospho-glycerol acyltransferase (n-C16:1), EC 2.3.1.40
   ATP + H+ + hexadecenoate + 2-Acyl-sn-glycero-3-phosphoglycerol hexadec-9-enoyl -> PPi + AMP + Phosphatidylglycerol dihexadec-9-enoyl  (cytosol)

145. fatty-acid-CoA ligase (hexadecenoate transport via vectoral Co-A coupling), EC 6.2.1.3
   ATP + CoA + H+ + hexadecenoate -> PPi + AMP + Hexadecenoyl-CoA  (cytosol)

146. 2-acyl-glycerophospho-ethanolamine acyltransferase (n-C16:0), EC 2.3.1.40
   ATP + H+ + Palmitate + 2-Acyl-sn-glycero-3-phosphoethanolamine (n-C16:0) -> PPi + AMP + phosphatidylethanolamine dihexadecanoyl  (cytosol)

147. 2-acyl-glycerophospho-glycerol acyltransferase (n-C16:0), EC 2.3.1.40
   ATP + H+ + Palmitate + 2-Acyl-sn-glycero-3-phosphoglycerol hexadecanoyl -> PPi + AMP + Phosphatidylglycerol dihexadecanoyl  (cytosol)

148. fatty acid synthase (n-C18:0), EC 2.3.1.85
   2 NADPH + 3 H+ + Malonyl-CoA + Palmitate -> H2O + 2 NADP + CoA + CO2 + ocdca  (cytosol)

149. fatty-acid-CoA ligase (dodecanoate transport via vectoral Co-A coupling), EC 6.2.1.3
   ATP + CoA + H+ + ddca -> PPi + AMP + Lauroyl-CoA  (cytosol)

150. fatty acid synthase (n-C14:0), EC 2.3.1.85
   2 NADPH + 3 H+ + Malonyl-CoA + ddca -> H2O + 2 NADP + CoA + CO2 + Myristic acid  (cytosol)

151. 2-acyl-glycerophospho-ethanolamine acyltransferase (n-C14:0), EC 2.3.1.40
   ATP + H+ + Myristic acid + 2-Acyl-sn-glycero-3-phosphoethanolamine tetradecanoyl -> PPi + AMP + phosphatidylethanolamine ditetradecanoyl  (cytosol)

152. Phosphatidylserine decarboxylase (n-C14:0), EC 4.1.1.65
   2 H+ + phosphatidylserine ditetradecanoyl <-> CO2 + phosphatidylethanolamine ditetradecanoyl  (cytosol)

153. 2-acyl-glycerophospho-glycerol acyltransferase (n-C14:0), EC 2.3.1.40
   ATP + H+ + Myristic acid + 2-Acyl-sn-glycero-3-phosphoglycerol tetradecanoyl -> PPi + AMP + Phosphatidylglycerol ditetradecanoyl  (cytosol)

154. fatty acid synthase (n-C16:0), EC 2.3.1.85
   2 NADPH + 3 H+ + Malonyl-CoA + Myristic acid -> H2O + 2 NADP + CoA + CO2 + Palmitate  (cytosol)

155. 2-acyl-glycerophospho-ethanolamine acyltransferase (n-C18:1), EC 2.3.1.40
   ATP + H+ + octadecenoate + 2-Acyl-sn-glycero-3-phosphoethanolamine octadec-11-enoyl -> PPi + AMP + phosphatidylethanolamine dioctadec-11-enoyl  (cytosol)

156. Phosphatidylserine decarboxylase (n-C18:1), EC 4.1.1.65
   2 H+ + phosphatidylserine dioctadec-11-enoyl <-> CO2 + phosphatidylethanolamine dioctadec-11-enoyl  (cytosol)

157. 2-acyl-glycerophospho-glycerol acyltransferase (n-C18:1), EC 2.3.1.40
   ATP + H+ + octadecenoate + 2-Acyl-sn-glycero-3-phosphoglycerol octadec-11-enoyl -> PPi + AMP + Phosphatidylglycerol dioctadec-11-enoyl  (cytosol)

158. fatty-acid-CoA ligase (octadecenoate transport via vectoral Co-A coupling), EC 6.2.1.3
   ATP + CoA + H+ + octadecenoate -> PPi + AMP + Octadecenoyl-CoA  (cytosol)

159. Lysophospholipase L1 (2-acylglycerophosphotidate, n-C14:1) (periplasm), EC 3.1.1.5
   H2O + 1-tetradec-7-enoyl-sn-glycerol 3-phosphate -> H+ + Glycerol-3-phosphate + tetradecenoate  (cytosol)

160. 2-acyl-glycerophospho-ethanolamine acyltransferase (n-C14:1), EC 2.3.1.40
   ATP + H+ + tetradecenoate + 2-Acyl-sn-glycero-3-phosphoethanolamine tetradec-7-enoyl -> PPi + AMP + phosphatidylethanolamine ditetradec-7-enoyl  (cytosol)

161. Phosphatidylserine decarboxylase (n-C14:1), EC 4.1.1.65
   2 H+ + phosphatidylserine ditetradec-7-enoyl <-> CO2 + phosphatidylethanolamine ditetradec-7-enoyl  (cytosol)